Mycobacterium_tuberculosis_H37Rv_SEED_model (yw595/SEED): Amino sugar and nucleotide sugar metabolism
Organism: Mycobacterium tuberculosis H37Rv
3 reactions and 4 genes.
The model file names no subsystems; reactions are grouped by the subsystem or pathway that their identifiers have in BiGG, VMH, KEGG or MetaCyc, so a group may be only a fragment of its pathway.

reaction | equation | compartment | EC | gene rule | PMID
rxn00295: UDP-N-acetyl-D-glucosamine 4-epimerase | UDP-N-acetylglucosamine <-> UDP-N-acetyl-D-galactosamine | cytosol | 5.1.3.7 | (peg.536) or (peg.3637) | -
rxn01484: N-Acetyl-D-glucosamine-6-phosphate amidohydrolase | H2O + N-Acetyl-D-glucosamine 6-phosphate <-> Acetate + D-Glucosamine phosphate | cytosol | 3.5.1.25 | peg.3335 | -
rxn00297: UDP-N-acetyl-D-glucosamine 2-epimerase | UDP-N-acetylglucosamine <-> UDP-N-acetyl-D-mannosamine | cytosol | 5.1.3.14 | GAPFILLING | -

Genes: peg.536, peg.3637, peg.3335, GAPFILLING